One subsystem of 1403335.5 (emmamglass/PATHGENN), a genome-scale metabolic model of Porphyromonas gingivalis 381: 3 reactions and 3 genes.
The model file names no subsystems; reactions are grouped by the subsystem or pathway that their identifiers have in BiGG, VMH, KEGG or MetaCyc, so a group may be only a fragment of its pathway.
Gene identifiers with a prefix, such as lbj:LBJ_1648, appear to be sequence matches in KEGG and can belong to other species.

reaction | equation | compartment | EC | gene rule | PMID
Propanoyl-Coa:(Acceptor) 2,3-Oxidoreductase | Acrylyl-CoA + FADH2 => Propionyl-CoA + FAD | cytosol | 1.3.99.3 | lbj:LBJ_1648 | -
L-Aspartate 1-Carboxy-Lyase (Beta-Alanine-Forming) | L-Aspartate + H+ => beta-Alanine + CO2 | cytosol | 4.1.1.11, 4.1.1.15 | pgi:PG_1114 | -
Pantoate:Beta-Alanine Ligase (Amp-Forming) | Pantoate + ATP + beta-Alanine => PPi + AMP + 2 H+ + PAN | cytosol | 6.3.2.1 | pgn:PGN_1492 | -

Genes: lbj:LBJ_1648, pgi:PG_1114, pgn:PGN_1492

Subsystem: beta-Alanine metabolism